One subsystem of Gut microbiome atlas model msp_0964, a genome-scale metabolic model of [Clostridium] sp. CAG:571 (metagenomic species pangenome msp_0964): 12 reactions.
The model file names no subsystems; reactions are grouped by the subsystem or pathway that their identifiers have in BiGG, VMH, KEGG or MetaCyc, so a group may be only a fragment of its pathway.

1. 5-Aminolevulinate hydro-lyase(adding 5-aminolevulinate and, EC 4.2.1.24
   2 5-Aminolevulinate → 2 H2O + H+ + Porphobilinogen  (cytosol)

2. Porphobilinogen ammonia-lyase (polymerizing), EC 2.5.1.61, 4.3.1.8
   H2O + 4 Porphobilinogen → 4 NH3 + Hydroxymethylbilane  (cytosol)

3. Hydroxymethylbilane hydro-lyase(cyclizing), EC 4.2.1.75
   Hydroxymethylbilane ⇌ H2O + UroporphyrinogenIII  (cytosol)

4. Fe(II):oxygen oxidoreductase, EC 1.16.3.1
   O2 + 4 H+ + 4 Fe2+ → 2 H2O + 4 fe3  (cytosol)

5. Protoporphyrin ferro-lyase, EC 4.99.1.1
   Protoporphyrin + Fe2+ → Heme + 2 H+  (cytosol)

6. (S)-4-Amino-5-oxopentanoate 4,5-aminomutase, EC 5.4.3.8
   5-Aminolevulinate ⇌ L-Glutamate1-semialdehyde  (cytosol)

7. L-glutamate-semialdehyde: NADP+, EC 1.2.1.70
   NADPH + H+ + L-Glutamyl-tRNA-Glu ⇌ NADP + L-Glutamate1-semialdehyde + tRNA-Glu  (cytosol)

8. L-Glutamate:tRNA(Glu) ligase (AMP-forming), EC 6.1.1.17, 6.1.1.24
   ATP + L-Glutamate + H+ + tRNA-Glu → PPi + AMP + L-Glutamyl-tRNA-Glu  (cytosol)

9. coproporphyrinogen-III:S-adenosyl-L-methionine, EC 1.3.99.22
   2 S-Adenosyl-L-methionine + CoproporphyrinogenIII ⇌ 2 CO2 + 2 L-Methionine + ProtoporphyrinogenIX + 2 5'-Deoxyadenosine  (cytosol)

10. cob(I)alamin adenosyltransferase, EC 2.5.1.17
   ATP + Cbl ⇌ Calomide + Triphosphate  (cytosol)

11. ATP:cob(I)yrinic acid-a,c-diamide Cobeta-adenosyltransferase, EC 2.5.1.17
   Triphosphate + Adenosyl cobyrinate diamide → ATP + Cob(I)yrinate diamide  (cytosol)

12. ATP:cobinamide Cobeta-adenosyltransferase, EC 2.5.1.17
   Triphosphate + Adenosyl cobinamide → ATP + Cobinamide  (cytosol)

Subsystem: Porphyrin and chlorophyll metabolism